Histidine metabolism in Homo sapiens
Subsystem of blankName (saracardoso/Metabolic_Models), a genome-scale metabolic model of Homo sapiens. It holds 15 reactions and 45 genes.

1. MAR04658, EC 2.1.2.5
   5-formiminotetrahydrofolate + glutamate => H+ + N-formimino-L-glutamate + THF  (cytosol)
   Genes: FTCD
   Evidence: PMID 10773664, 13672973, 14697341, 15272307, 7050870, 9677387 Closed in the default model.

2. Formation of homocarnosine (MAR04606), EC 6.3.2.11
   4-aminobutyrate + ATP + histidine => AMP + H+ + homocarnosine + PPi  (cytosol)
   Genes: CARNS1
   Evidence: PMID 448355, 487087 Closed in the default model.

3. Hydrolysis of homocarnosine (MAR04607), EC 3.4.13.18, 3.4.13.20
   H2O + homocarnosine => 4-aminobutyrate + histidine  (cytosol)
   Genes: CNDP2 or CNDP1
   Evidence: PMID 2334521, 4026801

4. MAR04428, EC 4.1.1.22, 4.1.1.28
   H+ + histidine => CO2 + histamine  (cytosol)
   Genes: DDC or HDC
   Evidence: PMID 11513473, 6778871

5. MAR04429, EC 2.1.1.8
   histamine + SAM => H+ + N-methylhistamine + SAH  (cytosol)
   Genes: HNMT

6. MAR04430, EC 1.4.3.4
   H2O + N-methylhistamine + O2 => H+ + H2O2 + methylimidazole-acetaldehyde + NH3  (cytosol)
   Genes: AOC1 or MAOB or AOC3 or AOC2 or MAOA

7. MAR04431, EC 1.2.1.5
   H2O + methylimidazole-acetaldehyde + NAD+ => 2 H+ + methylimidazoleacetic acid + NADH  (cytosol)
   Genes: ALDH3B1 or ALDH3A1 or ALDH3B2 or ALDH1A3

8. MAR08783, EC 1.4.3.6, 1.4.3.21, 1.4.3.22
   H2O + histamine + O2 => H+ + H2O2 + imidazole-4-acetaldehyde + NH3  (cytosol)
   Genes: AOC1 or AOC3 or AOC2

9. MAR08784, EC 1.2.1.3
   H2O + imidazole-4-acetaldehyde + NAD+ => 2 H+ + imidazole-4-acetate + NADH  (cytosol)
   Genes: ALDH3A2 or ALDH2 or ALDH1B1 or ALDH9A1 or ALDH7A1

10. MAR04437, EC 4.3.1.3
   histidine => H+ + NH3 + urocanate  (cytosol)
   Genes: HAL
   Evidence: PMID 9432011

11. MAR04712, EC 4.2.1.49
   H2O + urocanate => 4-imidazolone-5-propanoate  (cytosol)
   Genes: UROC1
   Evidence: PMID 14702039 Closed in the default model.

12. MAR04660, EC 3.5.2.7
   4-imidazolone-5-propanoate + H2O => H+ + N-formimino-L-glutamate  (cytosol)
   Genes: AMDHD1
   Evidence: PMID 13739526, 13914653 Closed in the default model.

13. Formation of Methyl-Histidine (MAR09939), EC 2.1.1.-
   histidine + SAM <=> H+ + SAH + 3-Methylhistidine  (cytosol)
   Evidence: PMID 21962087

14. MAR05338, EC 2.3.1.199
   acetyl-CoA + S-[2-carboxy-1-(1H-imidazol-4-yl)ethyl]-L-cysteine => CoA + H+ + N-acetyl-S-[2-carboxy-1-(1H-imidazol-4-yl)ethyl]-L-cysteine  (cytosol)
   Genes: ELOVL5 or ELOVL1 or ELOVL4 or ELOVL3 or ELOVL7 or ELOVL6 or ELOVL2
   Evidence: PMID 8898873, 11669511 Closed in the default model.

15. MAR05339, EC 3.5.1.-
   H2O + N-acetyl-S-[2-carboxy-1-(1H-imidazol-4-yl)ethyl]-L-cysteine => acetate + S-[2-carboxy-1-(1H-imidazol-4-yl)ethyl]-L-cysteine  (cytosol)
   Genes: SIRT2 or SIRT6 or ACER3 or SIRT1 or SIRT5 or OARD1 or ACY3 or MACROD1 or NAAA or SIRT3 or NTAQ1 or NTAN1 or MACROD2 or SIRT7
   Evidence: PMID 11669511, 8898873 Closed in the default model.